Palmitate Biosynthesis 2 (SMP0561766)

Organism: Escherichia coli (strain K12)
Category: Metabolite Pathway / Metabolic

Summary
Palmitate is synthesized by stepwise condensation of C2 units to a growing acyl chain. Each elongation cycle results in the addition of two carbons to the acyl chain, and consists of four separate reactions. The pathway starts with acetyl-CoA interacting with hydrogen carbonate through an ATP driven acetyl-CoA carboxylase resulting in a phosphate, an ADP , a hydrogen ion and a malonyl-CoA. The latter compound interacts with a holo-[acp] through a malonyl-CoA-ACP transacylase resulting in a CoA and a malonyl-[acp]. This compound interacts with hydrogen ion, acetyl-CoA through a KASIII resulting in a CoA, carbon dioxide and an acetoacetyl-[acp]. The latter compound interacts with a hydrogen ion through a NADPH driven 3-oxoacyl-[acyl-carrier-protein] reductase resulting in an NADP and a (R) 3-Hydroxybutanoyl-[acp](1). This compound is then dehydrated by a 3-hydroxyacyl-[acyl-carrier-protein] dehydratase resulting in the release of water and a crotonyl-[acp](2). The crotonyl-[acp] interacts with a hydrogen ion through a NADH enoyl-[acyl-carrier-protein] reductase(NAD) resulting in NAD and a butyryl-[acp](3). The butyryl-[acp] interacts with a hydrogen ion, a malonyl-[acp] through a KASI resulting in a holo-[acp],carbon dioxide and a 3-oxo-hexanoyl-[acp](4). The 3-oxo-hexanoyl-[acp] interacts with a hydrogen ion through a NADPH driven 3-oxoacyl-[acyl-carrier-protein] reductase resulting in an NADP and a (R) 3-Hydroxyhexanoyl-[acp](1). This compound is then dehydrated by a 3-hydroxyacyl-[acyl-carrier-protein] dehydratase resulting in the release of water and a trans hex-2-enoyl-[acp](2). The trans hex-2-enoyl-[acp] interacts with a hydrogen ion through a NADH enoyl-[acyl-carrier-protein] reductase(NAD) resulting in NAD and a hexanoyl-[acp](3). The hexanoyl-[acp] interacts with a hydrogen ion, a malonyl-[acp] through a KASI resulting in a holo-[acp],carbon dioxide and a 3-oxo-octanoyl-[acp](4). The 3-oxo-octanoyl-[acp] interacts with a hydrogen ion through a NADPH driven 3-oxoacyl-[acyl-carrier-protein] reductase resulting in an NADP and a (R) 3-Hydroxyoctanoyl-[acp](1). This compound is then dehydrated by a 3-hydroxyacyl-[acyl-carrier-protein] dehydratase resulting in the release of water and a trans oct-2-enoyl-[acp](2). The trans oct-2-enoyl-[acp] interacts with a hydrogen ion through a NADH enoyl-[acyl-carrier-protein] reductase(NAD) resulting in NAD and a octanoyl-[acp](3). The octanoyl-[acp] interacts with a hydrogen ion, a malonyl-[acp] through a KASI resulting in a holo-[acp],carbon dioxide and a 3-oxo-decanoyl-[acp](4). The 3-oxo-decanoyl-[acp] interacts with a hydrogen ion through a NADPH driven 3-oxoacyl-[acyl-carrier-protein] reductase resulting in an NADP and a (R) 3-Hydroxydecanoyl-[acp](1). This compound is then dehydrated by a 3-hydroxyacyl-[acyl-carrier-protein] dehydratase resulting in the release of water and a trans-delta2-decenoyl-[acp](2). The a trans-delta2-decenoyl-[acp] interacts with a hydrogen ion through a NADH enoyl-[acyl-carrier-protein] reductase(NAD) resulting in NAD and a decanoyl-[acp](3). The decanoyl-[acp] interacts with a malonyl-[acp] through a KASI resulting in a holo-[acp],carbon dioxide and a 3-oxo-dodecanoyl-[acp](4). The 3-oxo-dodecanoyl-[acp ]interacts with a hydrogen ion through a NADPH driven 3-oxoacyl-[acyl-carrier-protein] reductase resulting in an NADP and a (R) 3-Hydroxydodecanoyl-[acp](1). This compound is then dehydrated by a 3-hydroxyacyl-[acyl-carrier-protein] dehydratase resulting in the release of water and a trans dodec-2-enoyl-[acp](2). The trans dodec-2-enoyl-[acp] interacts with a hydrogen ion through a NADH enoyl-[acyl-carrier-protein] reductase(NAD) resulting in NAD and a dodecanoyl-[acp](3). This compound can either react with water spontaneously resulting in a hydrogen ion, a holo-[acp] and a dodecanoic acid or it interacts with a hydrogen ion, a malonyl-[acp] through a KASI resulting in a holo-[acp],carbon dioxide and a 3-oxo-myristoyl-[acp](4). The 3-oxo-myristoyl-[acp] interacts with a hydrogen ion through a NADPH driven 3-oxoacyl-[acyl-carrier-protein] reductase resulting in an NADP and a (3R) 3-Hydroxymyristoyl-[acp](1). This compound is then dehydrated by a 3-hydroxyacyl-[acyl-carrier-protein] dehydratase resulting in the release of water and a trans tetradec-2-enoyl-[acp](2). This compound interacts with a hydrogen ion, through a NADH-driven KASI resulting in a NAD and a myristoyl-[acp]. Myristoyl-[acp] with a hydrogen ion, a malonyl-[acp] through a KASI resulting in a holo-[acp],carbon dioxide and a 3-oxo-palmitoyl-[acp](4). The 3-oxo-palmitoyl-[acp] interacts with a hydrogen ion through a NADPH driven 3-oxoacyl-[acyl-carrier-protein] reductase resulting in an NADP and a (3R) 3-Hydroxypalmitoyl-[acp](1). This compound is then dehydrated by a 3-hydroxyacyl-[acyl-carrier-protein] dehydratase resulting in the release of water and a trans hexadecenoyl-[acp](2). The trans hexadecenoyl-[acp] interacts with a hydrogen ion through a NADH enoyl-[acyl-carrier-protein] reductase(NAD) resulting in NAD and a palmitoyl-[acp](3). Palmitoyl then reacts with water spontaneously resulting in a hydrogen ion, a holo-[acp] and palmitic acid. No integral membrane protein required for long chain fatty acid uptake has been identified in E. coli. The transport of long chain fatty acids across the cytoplasmic membrane is dependent on fatty acyl-CoA synthetase. An energised membrane is necessary for fatty acid transport and it has been suggested that uncharged fatty acids flip across the inner membrane by diffusion.

References
PMID 1355089, PMID 9339543, PMID 9278503, PMID 3040739